One subsystem of Caenorhabditis_elegans_metabolic_network_model_iCEL1273 (ImNotaGit/MTA), a genome-scale metabolic model of Caenorhabditis elegans: 61 reactions and 11 genes.

- L-Carnitine + Dodecanoyl-CoA (n-C12:0CoA) => Coenzyme A + dodecanoyl carnitine in the cytosol. Acyl-CoA:L-carnitine O-acyltransferase I (Dodecanoyl-CoA ), encoded by cpt-1 or cpt-3 or cpt-4 or cpt-5 or cpt-6.
- dodecanoyl carnitine [cytosol] => dodecanoyl carnitine [mitochondria]. Carnitine-acylcarnitine translocase (translocating ddcrn), encoded by dif-1 or slc-25A29 [C54G10.4].
- Coenzyme A + dodecanoyl carnitine => L-Carnitine + Dodecanoyl-CoA (n-C12:0CoA) in the mitochondria. Acyl-CoA:L-carnitine O-acyltransferase II (Dodecanoyl-CoA ), encoded by cpt-2.
- L-Carnitine + Octanoyl-CoA (n-C8:0CoA) => Coenzyme A + Octanoyl carnitine in the cytosol. Octanoyl-CoA:L-carnitine O-octanoyltransferase, encoded by F41E7.6 or T20B3.1.
- Octanoyl carnitine [cytosol] => Octanoyl carnitine [mitochondria]. Carnitine-acylcarnitine translocase (occrn), encoded by dif-1 or slc-25A29 [C54G10.4].
- Coenzyme A + Octanoyl carnitine => L-Carnitine + Octanoyl-CoA (n-C8:0CoA) in the mitochondria. Acyl-CoA:L-carnitine O-acyltransferase II (Octanoyl-CoA), encoded by cpt-2.
- L-Carnitine + Intermediary fatty acid C8:1 => Coenzyme A + Fatty acyl C8:1 carnitine in the cytosol. Acyl-CoA:L-carnitine O-acyltransferase I (intermediary fatty acyl [C8:1]-CoA), encoded by F41E7.6 or T20B3.1.
- Fatty acyl C8:1 carnitine [cytosol] => Fatty acyl C8:1 carnitine [mitochondria]. Carnitine-acylcarnitine translocase (fa8p1n3crn), encoded by dif-1 or slc-25A29 [C54G10.4].
- Coenzyme A + Fatty acyl C8:1 carnitine => L-Carnitine + Intermediary fatty acid C8:1 in the mitochondria. Acyl-CoA:L-carnitine O-acyltransferase II (intermediary fatty acyl [C8:1]-CoA), encoded by cpt-2.
- L-Carnitine + Vaccenyl coenzyme A => Coenzyme A + Vaccenyl carnitine in the cytosol. Acyl-CoA:L-carnitine O-acyltransferase I (vaccenyl CoA), encoded by cpt-1 or cpt-3 or cpt-4 or cpt-5 or cpt-6.
- Vaccenyl carnitine [cytosol] => Vaccenyl carnitine [mitochondria]. Carnitine-acylcarnitine translocase (vacccrn), encoded by dif-1 or slc-25A29 [C54G10.4].
- Coenzyme A + Vaccenyl carnitine => L-Carnitine + Vaccenyl coenzyme A in the mitochondria. Acyl-CoA:L-carnitine O-acyltransferase II (vaccenyl CoA), encoded by cpt-2.
- L-Carnitine + Octadecenoyl-CoA (n-C18:1CoA) => Coenzyme A + Octadecenoyl carnitine in the cytosol. Acyl-CoA:L-carnitine O-acyltransferase I (Octadecenoyl-CoA ), encoded by cpt-1 or cpt-3 or cpt-4 or cpt-5 or cpt-6.
- Octadecenoyl carnitine [cytosol] => Octadecenoyl carnitine [mitochondria]. Carnitine-acylcarnitine translocase (odecrn), encoded by dif-1 or slc-25A29 [C54G10.4].
- Coenzyme A + Octadecenoyl carnitine => L-Carnitine + Octadecenoyl-CoA (n-C18:1CoA) in the mitochondria. Acyl-CoA:L-carnitine O-acyltransferase II (Octadecenoyl-CoA ), encoded by cpt-2.
- L-Carnitine + linoleic coenzyme A => Coenzyme A + Linoleyl carnitine in the cytosol. Acyl-CoA:L-carnitine O-acyltransferase I (linoleic CoA), encoded by cpt-1 or cpt-3 or cpt-4 or cpt-5 or cpt-6.
- Linoleyl carnitine [cytosol] => Linoleyl carnitine [mitochondria]. Carnitine-acylcarnitine translocase (lnlccrn), encoded by dif-1 or slc-25A29 [C54G10.4].
- Coenzyme A + Linoleyl carnitine => L-Carnitine + linoleic coenzyme A in the mitochondria. Acyl-CoA:L-carnitine O-acyltransferase II (linoleic CoA), encoded by cpt-2.
- L-Carnitine + dihomo-gamma-linolenyl coenzyme A => Coenzyme A + dihomo-gamma-linolenyl carnitine in the cytosol. Acyl-CoA:L-carnitine O-acyltransferase I (dihomo-gamma-linolenyl CoA), encoded by cpt-1 or cpt-3 or cpt-4 or cpt-5 or cpt-6.
- dihomo-gamma-linolenyl carnitine [cytosol] => dihomo-gamma-linolenyl carnitine [mitochondria]. Carnitine-acylcarnitine translocase (dlnlcgcrn), encoded by dif-1 or slc-25A29 [C54G10.4].
- Coenzyme A + dihomo-gamma-linolenyl carnitine => L-Carnitine + dihomo-gamma-linolenyl coenzyme A in the mitochondria. Acyl-CoA:L-carnitine O-acyltransferase II (dihomo-gamma-linolenyl CoA), encoded by cpt-2.
- L-Carnitine + timnodonyl coenzyme A => Coenzyme A + Timnodonyl carnitine in the cytosol. Acyl-CoA:L-carnitine O-acyltransferase I (timnodonyl CoA), encoded by cpt-1 or cpt-3 or cpt-4 or cpt-5 or cpt-6.
- Timnodonyl carnitine [cytosol] => Timnodonyl carnitine [mitochondria]. Carnitine-acylcarnitine translocase (tmndnccrn), encoded by dif-1 or slc-25A29 [C54G10.4].
- Coenzyme A + Timnodonyl carnitine => L-Carnitine + timnodonyl coenzyme A in the mitochondria. Acyl-CoA:L-carnitine O-acyltransferase II (timnodonyl CoA), encoded by cpt-2.
- L-Carnitine + eicosatetranoyl coenzyme A => Coenzyme A + Eicosatetranoyl carnitine in the cytosol. Acyl-CoA:L-carnitine O-acyltransferase I (eicosatetranoyl CoA), encoded by cpt-1 or cpt-3 or cpt-4 or cpt-5 or cpt-6.
- Eicosatetranoyl carnitine [cytosol] => Eicosatetranoyl carnitine [mitochondria]. Carnitine-acylcarnitine translocase (eicostetcrn), encoded by dif-1 or slc-25A29 [C54G10.4].
- Coenzyme A + Eicosatetranoyl carnitine => L-Carnitine + eicosatetranoyl coenzyme A in the mitochondria. Acyl-CoA:L-carnitine O-acyltransferase II (eicosatetranoyl CoA), encoded by cpt-2.
- L-Carnitine + C20:4-CoA => Coenzyme A + C20:4 carnitine in the cytosol. Acyl-CoA:L-carnitine O-acyltransferase I (fatty acyl [C20:4]-CoA), encoded by cpt-1 or cpt-3 or cpt-4 or cpt-5 or cpt-6.
- C20:4 carnitine [cytosol] => C20:4 carnitine [mitochondria]. Carnitine-acylcarnitine translocase (arachdcrn), encoded by dif-1 or slc-25A29 [C54G10.4].
- Coenzyme A + C20:4 carnitine => L-Carnitine + C20:4-CoA in the mitochondria. Acyl-CoA:L-carnitine O-acyltransferase II (fatty acyl [C20:4]-CoA), encoded by cpt-2.
- L-Carnitine + Tetradecanoyl-CoA (n-C14:0CoA) => Coenzyme A + tetradecanoyl carnitine in the cytosol. Acyl-CoA:L-carnitine O-acyltransferase I (Tetradecanoyl-CoA ), encoded by cpt-1 or cpt-3 or cpt-4 or cpt-5 or cpt-6.
- tetradecanoyl carnitine [cytosol] => tetradecanoyl carnitine [mitochondria]. Carnitine-acylcarnitine translocase (translocating ttdcrn), encoded by dif-1 or slc-25A29 [C54G10.4].
- Coenzyme A + tetradecanoyl carnitine => L-Carnitine + Tetradecanoyl-CoA (n-C14:0CoA) in the mitochondria. Acyl-CoA:L-carnitine O-acyltransferase II (Tetradecanoyl-CoA ), encoded by cpt-2.
- L-Carnitine + Stearoyl-CoA (n-C18:0CoA) => Coenzyme A + Stearoylcarnitine in the cytosol. Acyl-CoA:L-carnitine O-acyltransferase I (Stearoyl-CoA ), encoded by cpt-1 or cpt-3 or cpt-4 or cpt-5 or cpt-6.
- Stearoylcarnitine [cytosol] => Stearoylcarnitine [mitochondria]. Carnitine-acylcarnitine translocase (stcrn), encoded by dif-1 or slc-25A29 [C54G10.4].
- Coenzyme A + Stearoylcarnitine => L-Carnitine + Stearoyl-CoA (n-C18:0CoA) in the mitochondria. Acyl-CoA:L-carnitine O-acyltransferase II (Stearoyl-CoA ), encoded by cpt-2.
- L-Carnitine + Palmitoleyl-coA => Coenzyme A + Palmitoleyl carnitine in the cytosol. Acyl-CoA:L-carnitine O-acyltransferase I (Palmitoleyl-CoA), encoded by cpt-1 or cpt-3 or cpt-4 or cpt-5 or cpt-6.
- Palmitoleyl carnitine [cytosol] => Palmitoleyl carnitine [mitochondria]. Carnitine-acylcarnitine translocase (translocating fa16p1n7crn), encoded by dif-1 or slc-25A29 [C54G10.4].
- Coenzyme A + Palmitoleyl carnitine => L-Carnitine + Palmitoleyl-coA in the mitochondria. Acyl-CoA:L-carnitine O-acyltransferase II (Palmitoleyl-CoA), encoded by cpt-2.
- L-Carnitine + cis-3,4-methylenedecanoyl coa => Coenzyme A + cis-3,4-methylenedecanoyl coa in the cytosol. Acyl-CoA:L-carnitine O-acyltransferase I (cis-3,4-methylenedecanoyl-CoA), encoded by cpt-1 or cpt-3 or cpt-4 or cpt-5 or cpt-6.
- cis-3,4-methylenedecanoyl coa [cytosol] => cis-3,4-methylenedecanoyl coa [mitochondria]. Carnitine-acylcarnitine translocase (translocating fa11c3crn), encoded by dif-1 or slc-25A29 [C54G10.4].
- Coenzyme A + cis-3,4-methylenedecanoyl coa => L-Carnitine + cis-3,4-methylenedecanoyl coa in the mitochondria. Acyl-CoA:L-carnitine O-acyltransferase II (cis-3,4-methylenedecanoyl-CoA), encoded by cpt-2.
- L-Carnitine + cis-9,10-methylenehexadecanoyl coa => Coenzyme A + cis-9,10-methylenehexadecanoyl carnitine in the cytosol. Acyl-CoA:L-carnitine O-acyltransferase I (cis-9,10-methylenehexadecanoyl-CoA), encoded by cpt-1 or cpt-3 or cpt-4 or cpt-5 or cpt-6.
- cis-9,10-methylenehexadecanoyl carnitine [cytosol] => cis-9,10-methylenehexadecanoyl carnitine [mitochondria]. Carnitine-acylcarnitine translocase (translocating fa17c9crn), encoded by dif-1 or slc-25A29 [C54G10.4].
- Coenzyme A + cis-9,10-methylenehexadecanoyl carnitine => L-Carnitine + cis-9,10-methylenehexadecanoyl coa in the mitochondria. Acyl-CoA:L-carnitine O-acyltransferase II (cis-9,10-methylenehexadecanoyl-CoA), encoded by cpt-2.
- L-Carnitine + cis-11,12-methyleneoctadecanoyl coa => Coenzyme A + cis-11,12-methyleneoctadecanoyl carnitine in the cytosol. Acyl-CoA:L-carnitine O-acyltransferase I (cis-11,12-methyleneoctadecanoyl-CoA), encoded by cpt-1 or cpt-3 or cpt-4 or cpt-5 or cpt-6.
- cis-11,12-methyleneoctadecanoyl carnitine [cytosol] => cis-11,12-methyleneoctadecanoyl carnitine [mitochondria]. Carnitine-acylcarnitine translocase (translocating fa19c11crn), encoded by dif-1 or slc-25A29 [C54G10.4].
- Coenzyme A + cis-11,12-methyleneoctadecanoyl carnitine => L-Carnitine + cis-11,12-methyleneoctadecanoyl coa in the mitochondria. Acyl-CoA:L-carnitine O-acyltransferase II (cis-11,12-methyleneoctadecanoyl-CoA), encoded by cpt-2.
- L-Carnitine + Fatty acyl (C15:iso) coa => Coenzyme A + Fatty acyl (C15:iso) carnitine in the cytosol. Acyl-CoA:L-carnitine O-acyltransferase I (Fatty acyl [C15:iso] CoA), encoded by cpt-1 or cpt-3 or cpt-4 or cpt-5 or cpt-6.
- Fatty acyl (C15:iso) carnitine [cytosol] => Fatty acyl (C15:iso) carnitine [mitochondria]. Carnitine-acylcarnitine translocase (translocating fa15p0isocrn), encoded by dif-1 or slc-25A29 [C54G10.4].
- Coenzyme A + Fatty acyl (C15:iso) carnitine => L-Carnitine + Fatty acyl (C15:iso) coa in the mitochondria. Acyl-CoA:L-carnitine O-acyltransferase II (Fatty acyl [C15:iso] CoA), encoded by cpt-2.
- L-Carnitine + Fatty acyl (C17:iso) coa => Coenzyme A + Fatty acyl (C17:iso) carnitine in the cytosol. Acyl-CoA:L-carnitine O-acyltransferase I (Fatty acyl [C17:iso] CoA), encoded by cpt-1 or cpt-3 or cpt-4 or cpt-5 or cpt-6.
- Fatty acyl (C17:iso) carnitine [cytosol] => Fatty acyl (C17:iso) carnitine [mitochondria]. Carnitine-acylcarnitine translocase (translocating fa17p0isocrn), encoded by dif-1 or slc-25A29 [C54G10.4].
- Coenzyme A + Fatty acyl (C17:iso) carnitine => L-Carnitine + Fatty acyl (C17:iso) coa in the mitochondria. Acyl-CoA:L-carnitine O-acyltransferase II (Fatty acyl [C17:iso] CoA), encoded by cpt-2.
- L-Carnitine + Fatty acyl (C9:iso) coa => Coenzyme A + Fatty acyl (C9:iso) carnitine in the cytosol. Acyl-CoA:L-carnitine O-acyltransferase I (Fatty acyl [C9:iso] CoA), encoded by cpt-1 or cpt-3 or cpt-4 or cpt-5 or cpt-6.
- Fatty acyl (C9:iso) carnitine [cytosol] => Fatty acyl (C9:iso) carnitine [mitochondria]. Carnitine-acylcarnitine translocase (translocating fa9p0isocrn), encoded by dif-1 or slc-25A29 [C54G10.4].
- Coenzyme A + Fatty acyl (C9:iso) carnitine => L-Carnitine + Fatty acyl (C9:iso) coa in the mitochondria. Acyl-CoA:L-carnitine O-acyltransferase II (Fatty acyl [C9:iso] CoA), encoded by cpt-2.
- Acetyl-CoA + L-Carnitine => O-Acetylcarnitine + Coenzyme A in the cytosol. Acetyl-CoA:carnitine O-acetyltransferase I, encoded by B0395.3.
- O-Acetylcarnitine + Coenzyme A => Acetyl-CoA + L-Carnitine in the mitochondria. Acetyl-CoA:carnitine O-acetyltransferase II, encoded by cpt-2.
- L-Palmitoylcarnitine [cytosol] => L-Palmitoylcarnitine [mitochondria]. Carnitine-acylcarnitine translocase (translocating pmtcrn), encoded by dif-1 or slc-25A29 [C54G10.4].
- Propionyl-carnitine [cytosol] => Propionyl-carnitine [mitochondria]. Carnitine-acylcarnitine translocase, encoded by dif-1 or slc-25A29 [C54G10.4].

Genes: cpt-1, cpt-3, cpt-4, cpt-5, cpt-6, cpt-2, F41E7.6, T20B3.1, B0395.3, dif-1, slc-25A29

Subsystem: Carnitine shuttle